One subsystem of 553174.6 (emmamglass/ProbioticsAndWomensHealth), a genome-scale metabolic model of Prevotella melaninogenica ATCC 25845: 5 reactions and 3 genes.
The model file names no subsystems; reactions are grouped by the subsystem or pathway that their identifiers have in BiGG, VMH, KEGG or MetaCyc, so a group may be only a fragment of its pathway.
Gene identifiers with a prefix, such as efa:EF0111, appear to be sequence matches in KEGG and can belong to other species.

- 1-Alcohol + NAD <=> RCHO + NADH + H+ in the cytosol. primary_alcohol:NAD+ oxidoreductase (EC 1.1.1.1, 1.1.1.71), encoded by efa:EF0111.
- FAD + Butyryl-CoA <=> Crotonyl-CoA + FADH2 in the cytosol. Butanoyl-CoA:oxygen 2-oxidoreductase (EC 1.3.3.6, 1.3.8.1, 1.3.99.-), encoded by ctc:CTC_01387 or lkm:EFP84_03675.
- (2E)-Dodecenoyl-CoA + FADH2 => Lauroyl-CoA + FAD in the cytosol. Lauroyl-CoA:(acceptor) 2,3-oxidoreductase (EC 1.3.3.6, 1.3.99.-, 1.3.99.13), encoded by lkm:EFP84_03675.
- (2E)-Octenoyl-CoA + FADH2 => Octanoyl-CoA + FAD in the cytosol. Octanoyl-CoA:oxygen 2-oxidoreductase (EC 1.3.3.6, 1.3.99.-, 1.3.99.13), encoded by lkm:EFP84_03675.
- (2E)-Decenoyl-CoA + FADH2 => Decanoyl-CoA + FAD in the cytosol. Decanoyl-CoA:(acceptor) 2,3-oxidoreductase (EC 1.3.3.6, 1.3.99.-, 1.3.99.13), encoded by lkm:EFP84_03675.

Subsystem: Fatty Acid Degradation